SRR9220787.asm1 (Gibbons-Lab/2021_microbiome_course_data): ATP-driven transport
Organism: an organism or community that the file does not name
13 reactions and 17 genes.
The model file names no subsystems; reactions are grouped by the subsystem or pathway that their identifiers have in BiGG, VMH, KEGG or MetaCyc, so a group may be only a fragment of its pathway.

1. L-arginine transport via ABC system, EC 3.6.3.21
   L-Arginine [extracellular space] + ATP [cytosol] + H2O [cytosol] -> ADP [cytosol] + L-Arginine [cytosol] + H+ [cytosol] + Phosphate [cytosol]
   Genes: k141_173_14 or k141_173_15 or k141_41_86 or k141_70_171 or (k141_70_170 and k141_70_171) or (k141_173_15 and k141_70_169 and k141_70_171)
   Rhea 29879, 29880; MetaNetX MNXR95952

2. L-asparagine transport via ABC system
   L-Asparagine [extracellular space] + ATP [cytosol] + H2O [cytosol] -> ADP [cytosol] + L-Asparagine [cytosol] + H+ [cytosol] + Phosphate [cytosol]
   Genes: k141_173_14 or k141_173_15 or k141_41_86 or k141_70_171
   MetaNetX MNXR96065

3. Glycine transport via ABC system
   ATP [cytosol] + Glycine [extracellular space] + H2O [cytosol] -> ADP [cytosol] + Glycine [cytosol] + H+ [cytosol] + Phosphate [cytosol]
   Genes: k141_173_14 or k141_173_15 or k141_41_86 or k141_70_171
   MetaNetX MNXR100367

4. L-lysine transport via ABC system, EC 3.6.3.21
   ATP [cytosol] + H2O [cytosol] + L-Lysine [extracellular space] -> ADP [cytosol] + H+ [cytosol] + L-Lysine [cytosol] + Phosphate [cytosol]
   Genes: k141_173_14 or k141_173_15 or k141_41_86 or k141_70_171
   Rhea 29887, 29888; MetaNetX MNXR101265

5. NAabc
   ATP [cytosol] + H2O [cytosol] + Sodium [extracellular space] -> ADP [cytosol] + H+ [cytosol] + Sodium [cytosol] + Phosphate [cytosol]
   Genes: k141_70_187

6. NO3abc
   ATP [cytosol] + H2O [cytosol] + Nitrate [extracellular space] -> ADP [cytosol] + H+ [cytosol] + Nitrate [cytosol] + Phosphate [cytosol]
   Genes: k141_41_86 or k141_77_112

7. PHEabc
   ATP [cytosol] + H2O [cytosol] + L-Phenylalanine [extracellular space] -> ADP [cytosol] + H+ [cytosol] + L-Phenylalanine [cytosol] + Phosphate [cytosol]
   Genes: k141_173_14 or k141_173_15 or k141_41_86 or k141_70_171

8. PPATabc
   ATP [cytosol] + H2O [cytosol] + Phosphonate [extracellular space] -> ADP [cytosol] + H+ [cytosol] + Phosphate [cytosol] + Phosphonate [cytosol]
   Genes: k141_121_45 or k141_121_46

9. Raffinose transport via ABC system (import)
   ATP [cytosol] + H2O [cytosol] + Raffinose [extracellular space] -> ADP [cytosol] + H+ [cytosol] + Phosphate [cytosol] + Raffinose [cytosol]
   Genes: k141_121_104 and k141_121_105 and k141_121_106
   MetaNetX MNXR103417

10. L-serine transport via ABC system
   ATP [cytosol] + H2O [cytosol] + L-Serine [extracellular space] -> ADP [cytosol] + H+ [cytosol] + Phosphate [cytosol] + L-Serine [cytosol]
   Genes: k141_173_14 or k141_173_15 or k141_41_86 or k141_70_171
   MetaNetX MNXR104351

11. L-threonine transport via ABC system
   ATP [cytosol] + H2O [cytosol] + L-Threonine [extracellular space] -> ADP [cytosol] + H+ [cytosol] + Phosphate [cytosol] + L-Threonine [cytosol]
   Genes: k141_173_14 or k141_173_15 or k141_41_86 or k141_70_171 or (k141_59_26 and k141_59_27 and k141_59_28 and k141_59_29)
   MetaNetX MNXR104849

12. TRPabc
   ATP [cytosol] + H2O [cytosol] + L-Tryptophan [extracellular space] -> ADP [cytosol] + H+ [cytosol] + Phosphate [cytosol] + L-Tryptophan [cytosol]
   Genes: k141_173_14 or k141_173_15 or k141_41_86 or k141_70_171

13. TYRabc
   ATP [cytosol] + H2O [cytosol] + L-Tyrosine [extracellular space] -> ADP [cytosol] + H+ [cytosol] + Phosphate [cytosol] + L-Tyrosine [cytosol]
   Genes: k141_173_14 or k141_173_15 or k141_41_86 or k141_70_171